One subsystem of MegaModel for ASV00125;seqs=240088;samples=1074 from 3 members (ModelSEED/MicrobiomeNotebooks), a genome-scale metabolic model of an organism or community that the file does not name: 4 reactions and 4 genes.
The model file names no subsystems; reactions are grouped by the subsystem or pathway that their identifiers have in BiGG, VMH, KEGG or MetaCyc, so a group may be only a fragment of its pathway.

1. Alanyl Aminopeptidase (Cys-Gly), EC 3.4.11.1, 3.4.11.2, 3.4.11.23, 3.4.13.-, 3.4.13.18
   L-cysteinylglycine + H2O => L-cysteine + Glycine  (cytosol)
   Genes: ASJ35_RS08910 or ASJ35_RS06195

2. Cysteine Desulfhydrase, EC 4.4.1.1
   L-cysteine + H2O => Hydrogen sulfide + Ammonium + Pyruvate  (cytosol)
   Genes: ASJ35_RS14915

3. cysteine synthase, EC 2.5.1.47
   O-Acetyl-L-serine + Hydrogen sulfide => Acetate + L-cysteine + H+  (cytosol)
   Genes: ASJ35_RS02300

4. 3, 5-Bisphosphate Nucleotidase, EC 3.1.3.7, 3.1.3.97
   H2O + adenosine 3,5-bismonophosphate(4-) => AMP + phosphate  (cytosol)

Subsystem: Cysteine Metabolism